AGORA2 Staphylococcus aureus subsp aureus CIG290: Terpenoid backbone biosynthesis
Organism: Staphylococcus aureus subsp aureus CIG290
7 reactions and 5 genes.

- 2-trans,6-trans,10-trans-geranylgeranyl diphosphate(3-) + Isopentenyl diphosphate => all-trans-Pentaprenyl diphosphate + Diphosphate in the cytosol. geranylgeranyltranstransferase (EC 2.5.1.81), encoded by DH59_RS14155 or DH59_RS14165.
- Isopentenyl diphosphate + all-trans-Pentaprenyl diphosphate => all-trans-Hexaprenyl diphosphate + Diphosphate in the cytosol. trans-pentaprenyltranstransferase (EC 2.5.1.90), encoded by DH59_RS14155 or DH59_RS14165.
- all-trans-Hexaprenyl diphosphate + Isopentenyl diphosphate => all-trans-Heptaprenyl diphosphate + Diphosphate in the cytosol. trans-hexaprenyltranstransferase (EC 2.5.1.30), encoded by DH59_RS14155 and DH59_RS14165.
- all-trans-Heptaprenyl diphosphate + Isopentenyl diphosphate => all-trans-Octaprenyl diphosphate + Diphosphate in the cytosol. all-trans-Heptaprenyltransferase (EC 2.5.1.90), no gene assigned.
- 2-C-methyl-D-erythritol 4-phosphate + CTP + H+ => 4-(cytidine 5-diphospho)-2-C-methyl-D-erythritol + Diphosphate in the cytosol. 2-C-methyl-D-erythritol 4-phosphate cytidylyltransferase (EC 2.7.7.60), encoded by DH59_RS08660 or DH59_RS08640.
- 4-(cytidine 5-diphospho)-2-C-methyl-D-erythritol + ATP => 2-phospho-4-(cytidine 5-diphospho)-2-C-methyl-D-erythritol + ADP + H+ in the cytosol. 4-(cytidine 5-diphospho)-2-C-methyl-D-erythritol kinase (EC 2.7.1.148), encoded by DH59_RS09700.
- Farnesyl diphosphate + 4 Isopentenyl diphosphate => all-trans-Heptaprenyl diphosphate + 4 Diphosphate in the cytosol. prenyl transferase (EC 2.5.1.30), no gene assigned.

Genes: DH59_RS09700, DH59_RS14155, DH59_RS14165, DH59_RS08660, DH59_RS08640